# Methane metabolism - Paenibacillus polymyxa E681
KEGG pathway ppy00680
Organism: Paenibacillus polymyxa E681 (Prokaryotes > Bacteria > Bacilli > Paenibacillus)
Derived from the reference map by orthology, which does not show that the pathway is active here.
Class: Metabolism > Energy metabolism

Methane is metabolized principally by methanotrophs and methanogens in the global carbon cycle. Methanotrophs consume methane as the only source of carbon, while methanogens produce methane as a metabolic byproduct. Methylotrophs, which are microorganisms that can obtain energy for growth by oxidizing one-carbon compounds, such as methanol and methane, are situated between methanotrophs and methanogens. Methanogens can obtain energy for growth by converting a limited number of substrates to methane under anaerobic conditions. Three types of methanogenic pathways are known: CO2 to methane, methanol to methane, and acetate to methane. Methanogens use 2-mercaptoethanesulfonate (CoM; coenzyme M) as the terminal methyl carrier in methanogenesis and have four enzymes for CoM biosynthesis. Coenzyme B-Coenzyme M heterodisulfide reductase (Hdr), requiring for the final reaction steps of methanogenic pathway, is divided into two types: cytoplasmic HdrABC in most methanogens and membrane-bound HdrED in Methanosarcina species. In methanotrophs and methyltrophs methane is oxidized to form formaldehyde, which is at the diverging point for further oxidation to CO2 for energy source and assimilation for biosynthesis. There are three pathways that convert formaldehyde to C2 or C3 compounds: serine pathway, ribulose monophosphate pathway, and xylulose monophosphate pathway. The first two pathways are found in prokaryotes and the third is found in yeast. As a special case of methylotrophs, various amines can be used as carbon sources in trimethylamine metabolism.

Formaldehyde assimilation, ribulose monophosphate pathway (module M00345, complete in this genome):
1) D-Ribulose 5-phosphate + Formaldehyde <=> D-arabino-Hex-3-ulose 6-phosphate (R05338, EC 4.1.2.43). Catalysed by 3-hexulose-6-phosphate synthase: PPE_04673.
2) D-arabino-Hex-3-ulose 6-phosphate <=> D-Fructose 6-phosphate (R05339, EC 5.3.1.27). Catalysed by 6-phospho-3-hexuloisomerase: PPE_04674.
3) D-Fructose 6-phosphate => D-Fructose 1,6-bisphosphate. ATP + D-Fructose 6-phosphate <=> ADP + D-Fructose 1,6-bisphosphate (R00756, EC 2.7.1.11). Catalysed by 6-phosphofructokinase 1: PPE_01700.
4) D-Fructose 1,6-bisphosphate <=> D-Glyceraldehyde 3-phosphate. D-Fructose 1,6-bisphosphate <=> Glycerone phosphate + D-Glyceraldehyde 3-phosphate (R01068, EC 4.1.2.13). Catalysed by fructose-bisphosphate aldolase, class II: PPE_00137.

Serine biosynthesis, glycerate-3P => serine (module M00020, partly present):
1) 3-Phospho-D-glycerate => 3-Phosphonooxypyruvate. 3-Phospho-D-glycerate + NAD+ <=> 3-Phosphonooxypyruvate + NADH + H+ (R01513, EC 1.1.1.95). Catalysed by D-3-phosphoglycerate dehydrogenase / 2-oxoglutarate reductase: PPE_02781.
2) 3-Phosphonooxypyruvate => O-Phospho-L-serine. O-Phospho-L-serine + 2-Oxoglutarate <=> 3-Phosphonooxypyruvate + L-Glutamate (R04173, EC 2.6.1.52). Catalysed by phosphoserine aminotransferase: PPE_01423.
3) O-Phospho-L-serine => L-Serine. Reaction R00582. No gene is listed for this step.

Further reactions:
Glycine => L-Serine. 5,10-Methylenetetrahydrofolate + Glycine + H2O <=> Tetrahydrofolate + L-Serine (R00945, EC 2.1.2.1). Catalysed by glycine hydroxymethyltransferase: glyA (PPE_04468).
2-Phospho-D-glycerate <=> Phosphoenolpyruvate. 2-Phospho-D-glycerate <=> Phosphoenolpyruvate + H2O (R00658, EC 4.2.1.11). Catalysed by enolase 1/2/3: eno (PPE_00199).
Phosphoenolpyruvate => Oxaloacetate. Orthophosphate + Oxaloacetate <=> H2O + Phosphoenolpyruvate + CO2 (R00345, EC 4.1.1.31). Catalysed by phosphoenolpyruvate carboxylase: PPE_04220.
Oxaloacetate => (S)-Malate. (S)-Malate + NAD+ <=> Oxaloacetate + NADH + H+ (R00342, EC 1.1.1.37). Catalysed by malate dehydrogenase: PPE_01588.
Acetate <=> Acetyl phosphate. ATP + Acetate <=> ADP + Acetyl phosphate (R00315, EC 2.7.2.1). Catalysed by acetate kinase: PPE_02699.
Acetate <=> Acetyl-CoA. ATP + Acetate + CoA <=> AMP + Diphosphate + Acetyl-CoA (R00235, EC 6.2.1.1). Catalysed by acetyl-CoA synthetase: PPE_02308, PPE_02952.
(2R)-3-Sulfolactate => 3-Sulfopyruvate. (2R)-3-Sulfolactate + NAD+ <=> 3-Sulfopyruvate + NADH + H+ (R07136, EC 1.1.1.37). Catalysed by malate dehydrogenase: PPE_01588.
D-Fructose 1,6-bisphosphate => D-Fructose 6-phosphate. D-Fructose 1,6-bisphosphate + H2O <=> D-Fructose 6-phosphate + Orthophosphate (R00762, EC 3.1.3.11). Catalysed by fructose-1,6-bisphosphatase II: glpX (PPE_02171).
L-Serine => 5,10-Methylenetetrahydromethanopterin. L-Serine + 5,6,7,8-Tetrahydromethanopterin <=> 5,10-Methylenetetrahydromethanopterin + Glycine + H2O (R09099, EC 2.1.2.1). Catalysed by glycine hydroxymethyltransferase: glyA.
2-Phospho-D-glycerate <=> 3-Phospho-D-glycerate (R01518, EC 5.4.2.11, 5.4.2.12). Catalysed by 2,3-bisphosphoglycerate-dependent phosphoglycerate mutase: PPE_00112, gpmA (PPE_04664); 2,3-bisphosphoglycerate-independent phosphoglycerate mutase: PPE_00198.
Formate => CO2. Formate + NAD+ <=> H+ + CO2 + NADH (R00519, EC 1.17.1.9). Catalysed by formate dehydrogenase major subunit: PPE_03286.
CO2 => Formate. CO2 + Hydrogen <=> Formate (R12754, EC 1.17.98.5). Catalysed by formate dehydrogenase (hydrogenase) / hydrogen-dependent carbon dioxide reductase: PPE_02669; iron hydrogenase HydA2: PPE_02671; FeS-containing electron transfer protein: PPE_02670, PPE_02672.
Acetyl-CoA => Pyruvate. 2 Reduced ferredoxin + Acetyl-CoA + CO2 + 2 H+ <=> 2 Oxidized ferredoxin + Pyruvate + CoA (R01196, EC 1.2.7.1). Catalysed by pyruvate ferredoxin oxidoreductase alpha subunit: PPE_02798; pyruvate ferredoxin oxidoreductase gamma subunit: PPE_02799.
S-(Hydroxymethyl)glutathione => S-Formylglutathione. S-(Hydroxymethyl)glutathione + NAD+ <=> S-Formylglutathione + NADH + H+ (R06983, EC 1.1.1.284). Catalysed by S-(hydroxymethyl)glutathione dehydrogenase / alcohol dehydrogenase: PPE_02400.

Modules complete in this genome:
Formaldehyde assimilation, ribulose monophosphate pathway (M00345)
